2-Oxocarboxylic acid metabolism - Thalassotalea psychrophila
KEGG pathway tpsy01210
Organism: Thalassotalea psychrophila (Prokaryotes > Bacteria > other Gammaproteobacteria > Thalassotalea)
Derived from the reference map by orthology, which does not show that the pathway is active here.
Only part of this genome's gene assignments is listed here.
Class: Pathway map

[Valine/isoleucine biosynthesis, pyruvate => valine / 2-oxobutanoate => isoleucine (module M00019, complete in this genome)]
Step 1: Pyruvate => (S)-2-Acetolactate. (S)-2-Acetolactate + CO2 <=> 2 Pyruvate (R00226, EC 2.2.1.6). Catalysed by acetolactate synthase I/II/III large subunit: RGQ13_11520, RGQ13_14605; acetolactate synthase I/III small subunit: ilvN (RGQ13_11525).
Step 2: (S)-2-Acetolactate <=> 3-Hydroxy-3-methyl-2-oxobutanoic acid (R05071, EC 1.1.1.86). Catalysed by ketol-acid reductoisomerase: ilvC (RGQ13_19480).
Step 3: 3-Hydroxy-3-methyl-2-oxobutanoic acid => (R)-2,3-Dihydroxy-3-methylbutanoate. (R)-2,3-Dihydroxy-3-methylbutanoate + NADP+ <=> 3-Hydroxy-3-methyl-2-oxobutanoic acid + NADPH + H+ (R04440, EC 1.1.1.86). Catalysed by ketol-acid reductoisomerase: ilvC.
* Alternative to steps 2-3: (S)-2-Acetolactate => (R)-2,3-Dihydroxy-3-methylbutanoate. (R)-2,3-Dihydroxy-3-methylbutanoate + NADP+ <=> (S)-2-Acetolactate + NADPH + H+ (R04439, EC 1.1.1.86). Catalysed by ketol-acid reductoisomerase: ilvC.
Step 4: (R)-2,3-Dihydroxy-3-methylbutanoate => 3-Methyl-2-oxobutanoic acid. (R)-2,3-Dihydroxy-3-methylbutanoate <=> 3-Methyl-2-oxobutanoic acid + H2O (R04441, EC 4.2.1.9). Catalysed by dihydroxy-acid dehydratase: ilvD (RGQ13_19460).
Step 5: 3-Methyl-2-oxobutanoic acid <=> L-Valine. L-Valine + 2-Oxoglutarate <=> 3-Methyl-2-oxobutanoic acid + L-Glutamate (R01214, EC 2.6.1.42). Catalysed by branched-chain amino acid aminotransferase: RGQ13_01445, RGQ13_19465.
Step 6: New starting compound: 2-Oxobutanoate => (S)-2-Aceto-2-hydroxybutanoate. Pyruvate + 2-Oxobutanoate <=> (S)-2-Aceto-2-hydroxybutanoate + CO2 (R08648, EC 2.2.1.6). Catalysed by acetolactate synthase I/II/III large subunit: RGQ13_11520, RGQ13_14605; acetolactate synthase I/III small subunit: ilvN.
Step 7: (S)-2-Aceto-2-hydroxybutanoate <=> (R)-3-Hydroxy-3-methyl-2-oxopentanoate (R05069, EC 1.1.1.86). Catalysed by ketol-acid reductoisomerase: ilvC.
Step 8: (R)-3-Hydroxy-3-methyl-2-oxopentanoate => (R)-2,3-Dihydroxy-3-methylpentanoate. (R)-2,3-Dihydroxy-3-methylpentanoate + NADP+ <=> (R)-3-Hydroxy-3-methyl-2-oxopentanoate + NADPH + H+ (R05068, EC 1.1.1.86). Catalysed by ketol-acid reductoisomerase: ilvC.
Step 9: (R)-2,3-Dihydroxy-3-methylpentanoate => (S)-3-Methyl-2-oxopentanoic acid. (R)-2,3-Dihydroxy-3-methylpentanoate <=> (S)-3-Methyl-2-oxopentanoic acid + H2O (R05070, EC 4.2.1.9). Catalysed by dihydroxy-acid dehydratase: ilvD.
Step 10: (S)-3-Methyl-2-oxopentanoic acid <=> L-Isoleucine. L-Isoleucine + 2-Oxoglutarate <=> (S)-3-Methyl-2-oxopentanoic acid + L-Glutamate (R02199, EC 2.6.1.42). Catalysed by branched-chain amino acid aminotransferase: RGQ13_01445, RGQ13_19465.

[Citrate cycle, first carbon oxidation, oxaloacetate => 2-oxoglutarate (module M00010, complete in this genome)]
Step 1: Oxaloacetate + Acetyl-CoA => Citrate. Citrate + CoA <=> Acetyl-CoA + H2O + Oxaloacetate (R00351, EC 2.3.3.1, 2.3.3.5). Catalysed by citrate synthase: RGQ13_11260; 2-methylcitrate synthase: prpC (RGQ13_11895).
Step 2: Citrate => Isocitrate. Citrate <=> cis-Aconitate + H2O (R01325, EC 4.2.1.3). Catalysed by aconitate hydratase 2 / 2-methylisocitrate dehydratase: acnB (RGQ13_03205). Then: Isocitrate <=> cis-Aconitate + H2O (R01900, EC 4.2.1.3). Catalysed by aconitate hydratase 2 / 2-methylisocitrate dehydratase: acnB. Alternatively: Citrate <=> Isocitrate (R01324, EC 4.2.1.3). Catalysed by aconitate hydratase 2 / 2-methylisocitrate dehydratase: acnB.
Step 3: Isocitrate => 2-Oxoglutarate. Isocitrate + NADP+ <=> Oxalosuccinate + NADPH + H+ (R01899, EC 1.1.1.42). Catalysed by isocitrate dehydrogenase: RGQ13_10625. Then: Oxalosuccinate <=> 2-Oxoglutarate + CO2 (R00268, EC 1.1.1.42). Catalysed by isocitrate dehydrogenase: RGQ13_10625. Alternatively: Isocitrate + NADP+ <=> 2-Oxoglutarate + CO2 + NADPH + H+ (R00267, EC 1.1.1.42). Catalysed by isocitrate dehydrogenase: RGQ13_10625. Alternatively: Isocitrate + NAD+ <=> 2-Oxoglutarate + CO2 + NADH + H+ (R00709, EC 1.1.1.41). Catalysed by isocitrate dehydrogenase (NAD+): RGQ13_06960.

[Ornithine biosynthesis, glutamate => ornithine (module M00028, complete in this genome)]
Step 1: L-Glutamate => N-Acetyl-L-glutamate. Acetyl-CoA + L-Glutamate <=> CoA + N-Acetyl-L-glutamate (R00259, EC 2.3.1.1). Catalysed by argininosuccinate lyase / amino-acid N-acetyltransferase: argH (RGQ13_18545).
Step 2: N-Acetyl-L-glutamate => N-Acetyl-L-glutamate 5-phosphate. ATP + N-Acetyl-L-glutamate <=> ADP + N-Acetyl-L-glutamate 5-phosphate (R02649, EC 2.7.2.8). Catalysed by acetylglutamate kinase: argB (RGQ13_18560).
Step 3: N-Acetyl-L-glutamate 5-phosphate => N-Acetyl-L-glutamate 5-semialdehyde. N-Acetyl-L-glutamate 5-semialdehyde + Orthophosphate + NADP+ <=> N-Acetyl-L-glutamate 5-phosphate + NADPH + H+ (R03443, EC 1.2.1.38). Catalysed by N-acetyl-gamma-glutamyl-phosphate reductase: argC (RGQ13_18565).
Step 4: N-Acetyl-L-glutamate 5-semialdehyde => N-Acetylornithine. N-Acetylornithine + 2-Oxoglutarate <=> N-Acetyl-L-glutamate 5-semialdehyde + L-Glutamate (R02283, EC 2.6.1.11). Catalysed by acetylornithine/N-succinyldiaminopimelate aminotransferase: RGQ13_17135.
Step 5: N-Acetylornithine => L-Ornithine. N-Acetylornithine + H2O <=> Acetate + L-Ornithine (R00669, EC 3.5.1.16). Catalysed by acetylornithine deacetylase: argE (RGQ13_18570).

[Leucine biosynthesis, 2-oxoisovalerate => 2-oxoisocaproate (module M00432, complete in this genome)]
Step 1: 3-Methyl-2-oxobutanoic acid + Acetyl-CoA => alpha-Isopropylmalate. alpha-Isopropylmalate + CoA <=> Acetyl-CoA + 3-Methyl-2-oxobutanoic acid + H2O (R01213, EC 2.3.3.13). Catalysed by 2-isopropylmalate synthase: leuA (RGQ13_03810).
Step 2: alpha-Isopropylmalate => (2R,3S)-3-Isopropylmalate. alpha-Isopropylmalate <=> 2-Isopropylmaleate + H2O (R03968, EC 4.2.1.33). Catalysed by 3-isopropylmalate/(R)-2-methylmalate dehydratase large subunit: leuC (RGQ13_03800), RGQ13_18850, leuC (RGQ13_19025); 3-isopropylmalate/(R)-2-methylmalate dehydratase small subunit: leuD (RGQ13_03795), RGQ13_18845, leuD (RGQ13_19020). Then: (2R,3S)-3-Isopropylmalate <=> 2-Isopropylmaleate + H2O (R04001, EC 4.2.1.33). Catalysed by 3-isopropylmalate/(R)-2-methylmalate dehydratase large subunit: leuC, RGQ13_18850; 3-isopropylmalate/(R)-2-methylmalate dehydratase small subunit: leuD, RGQ13_18845.
Step 3: (2R,3S)-3-Isopropylmalate => 4-Methyl-2-oxopentanoate. (2R,3S)-3-Isopropylmalate + NAD+ <=> (2S)-2-Isopropyl-3-oxosuccinate + NADH + H+ (R04426, EC 1.1.1.85). Catalysed by 3-isopropylmalate dehydrogenase: leuB (RGQ13_03805). Then: 4-Methyl-2-oxopentanoate + CO2 <=> (2S)-2-Isopropyl-3-oxosuccinate (R01652). Non-enzymatic.

[Isoleucine biosynthesis, pyruvate => 2-oxobutanoate (module M00535, partly present)]
Step 1: Pyruvate => (R)-2-Methylmalate. Reaction R07399.
Step 2: (R)-2-Methylmalate => 2-Methylmaleate. (R)-2-Methylmalate <=> 2-Methylmaleate + H2O (R03896, EC 4.2.1.35). Catalysed by 3-isopropylmalate/(R)-2-methylmalate dehydratase large subunit: leuC, RGQ13_18850; 3-isopropylmalate/(R)-2-methylmalate dehydratase small subunit: leuD, RGQ13_18845.
Step 3: 2-Methylmaleate => D-erythro-3-Methylmalate. 2-Methylmaleate + H2O <=> D-erythro-3-Methylmalate (R03898, EC 4.2.1.35). Catalysed by 3-isopropylmalate/(R)-2-methylmalate dehydratase large subunit: leuC, RGQ13_18850; 3-isopropylmalate/(R)-2-methylmalate dehydratase small subunit: leuD, RGQ13_18845.
Step 4: D-erythro-3-Methylmalate => 2-Oxobutanoate. 2-Oxobutanoate + CO2 + NADH + H+ <=> D-erythro-3-Methylmalate + NAD+ (R00994, EC 1.1.1.85). Catalysed by 3-isopropylmalate dehydrogenase: leuB.

[Further reactions]
* L-Aspartate => 4-Phospho-L-aspartate. ATP + L-Aspartate <=> ADP + 4-Phospho-L-aspartate (R00480, EC 2.7.2.4). Catalysed by aspartate kinase: lysC (RGQ13_08840), RGQ13_15050.
* 4-Phospho-L-aspartate => L-Aspartate 4-semialdehyde. L-Aspartate 4-semialdehyde + Orthophosphate + NADP+ <=> 4-Phospho-L-aspartate + NADPH + H+ (R02291, EC 1.2.1.11). Catalysed by aspartate-semialdehyde dehydrogenase: RGQ13_05750.
* 2-Oxoglutarate <=> L-Glutamate. L-Alanine + 2-Oxoglutarate <=> Pyruvate + L-Glutamate (R00258, EC 2.6.1.2). Catalysed by alanine-synthesizing transaminase: RGQ13_11445.
* Links 2-Oxoglutarate + L-Phenylalanine and L-Glutamate + Phenylpyruvate. L-Phenylalanine + 2-Oxoglutarate <=> Phenylpyruvate + L-Glutamate (R00694, EC 2.6.1.1). Catalysed by aspartate aminotransferase: RGQ13_01450.
* Links 2-Oxoglutarate + L-Tyrosine and L-Glutamate + 3-(4-Hydroxyphenyl)pyruvate. L-Tyrosine + 2-Oxoglutarate <=> 3-(4-Hydroxyphenyl)pyruvate + L-Glutamate (R00734, EC 2.6.1.1). Catalysed by aspartate aminotransferase: RGQ13_01450.
* 2-Oxoglutarate => Succinyl-CoA. 2 Reduced ferredoxin + Succinyl-CoA + CO2 + 2 H+ <=> 2 Oxidized ferredoxin + 2-Oxoglutarate + CoA (R01197, EC 1.2.7.11, 1.2.7.3). Catalysed by 2-oxoglutarate/2-oxoacid ferredoxin oxidoreductase subunit alpha: RGQ13_08995; 2-oxoglutarate/2-oxoacid ferredoxin oxidoreductase subunit beta: RGQ13_08990.
* 2-Oxoglutarate => Succinyl-CoA. 2-Oxoglutarate + CoA + NAD+ <=> Succinyl-CoA + CO2 + NADH + H+ (R08549, EC 1.2.1.105). Catalysed by 2-oxoglutarate dehydrogenase E1 component: RGQ13_11235; dihydrolipoyl dehydrogenase: lpdA (RGQ13_03170), lpdA (RGQ13_08410); 2-oxoglutarate dehydrogenase E2 component (dihydrolipoamide succinyltransferase): odhB (RGQ13_11230).
* 2-Oxoadipate => Glutaryl-CoA. 2-Oxoadipate + CoA + NAD+ <=> Glutaryl-CoA + CO2 + NADH + H+ (R01933, EC 1.2.1.-). Catalysed by dihydrolipoyl dehydrogenase: lpdA; 2-oxoglutarate dehydrogenase E2 component (dihydrolipoamide succinyltransferase): odhB.
* Pyruvate => Acetyl-CoA. Pyruvate + CoA + NAD+ <=> Acetyl-CoA + CO2 + NADH + H+ (R00209, EC 1.2.1.104). Catalysed by pyruvate dehydrogenase E1 component: aceE (RGQ13_03160); dihydrolipoyl dehydrogenase: lpdA; pyruvate dehydrogenase E2 component (dihydrolipoyllysine-residue acetyltransferase): aceF (RGQ13_03165).
* Pyruvate => Acetyl-CoA. 2 Reduced ferredoxin + Acetyl-CoA + CO2 + 2 H+ <=> 2 Oxidized ferredoxin + Pyruvate + CoA (R01196, EC 1.2.7.11). Catalysed by 2-oxoglutarate/2-oxoacid ferredoxin oxidoreductase subunit alpha: RGQ13_08995; 2-oxoglutarate/2-oxoacid ferredoxin oxidoreductase subunit beta: RGQ13_08990.
* 3-Methyl-2-oxobutanoic acid => 2-Methylpropanoyl-CoA. 3-Methyl-2-oxobutanoic acid + CoA + NAD+ <=> 2-Methylpropanoyl-CoA + CO2 + NADH + H+ (R01210, EC 1.2.1.25). Catalysed by 2-oxoisovalerate dehydrogenase E1 component subunit alpha: RGQ13_08395, RGQ13_11125; 2-oxoisovalerate dehydrogenase E1 component subunit beta: RGQ13_08400, RGQ13_11120; dihydrolipoyl dehydrogenase: lpdA; 2-oxoisovalerate dehydrogenase E2 component (dihydrolipoyl transacylase): RGQ13_08405, RGQ13_11115; 2-oxoisovalerate dehydrogenase E1 component: RGQ13_04365.
* 2-Oxobutanoate <=> (S)-2-Aminobutanoate. (S)-2-Aminobutanoate + 2-Oxoglutarate <=> 2-Oxobutanoate + L-Glutamate (R10991, EC 2.6.1.42). Catalysed by branched-chain amino acid aminotransferase: RGQ13_01445, RGQ13_19465.
* (S)-3-Methyl-2-oxopentanoic acid => (S)-2-Methylbutanoyl-CoA. (S)-3-Methyl-2-oxopentanoic acid + CoA + NAD+ <=> (S)-2-Methylbutanoyl-CoA + CO2 + NADH + H+ (R03171, EC 1.2.1.25). Catalysed by 2-oxoisovalerate dehydrogenase E1 component subunit alpha: RGQ13_08395, RGQ13_11125; 2-oxoisovalerate dehydrogenase E1 component subunit beta: RGQ13_08400, RGQ13_11120; dihydrolipoyl dehydrogenase: lpdA; 2-oxoisovalerate dehydrogenase E2 component (dihydrolipoyl transacylase): RGQ13_08405, RGQ13_11115; 2-oxoisovalerate dehydrogenase E1 component: RGQ13_04365.
* Oxaloacetate <=> L-Aspartate. L-Aspartate + 2-Oxoglutarate <=> Oxaloacetate + L-Glutamate (R00355, EC 2.6.1.1). Catalysed by aspartate aminotransferase: RGQ13_01450.
* alpha-Isopropylmalate => (2R,3S)-3-Isopropylmalate. (2R,3S)-3-Isopropylmalate <=> alpha-Isopropylmalate (R10170, EC 4.2.1.33). Catalysed by 3-isopropylmalate/(R)-2-methylmalate dehydratase large subunit: leuC, RGQ13_18850; 3-isopropylmalate/(R)-2-methylmalate dehydratase small subunit: leuD, RGQ13_18845.
* (2R,3S)-3-Isopropylmalate => 4-Methyl-2-oxopentanoate. (2R,3S)-3-Isopropylmalate + NAD+ <=> 4-Methyl-2-oxopentanoate + CO2 + NADH + H+ (R10052, EC 1.1.1.85). Catalysed by 3-isopropylmalate dehydrogenase: leuB.
* 4-Methyl-2-oxopentanoate <=> L-Leucine. L-Leucine + 2-Oxoglutarate <=> 4-Methyl-2-oxopentanoate + L-Glutamate (R01090, EC 2.6.1.42). Catalysed by branched-chain amino acid aminotransferase: RGQ13_01445, RGQ13_19465.
* 4-Methyl-2-oxopentanoate => 3-Methylbutanoyl-CoA. 4-Methyl-2-oxopentanoate + CoA + NAD+ <=> 3-Methylbutanoyl-CoA + CO2 + NADH + H+ (R01651, EC 1.2.1.25). Catalysed by 2-oxoisovalerate dehydrogenase E1 component subunit alpha: RGQ13_08395, RGQ13_11125; 2-oxoisovalerate dehydrogenase E1 component subunit beta: RGQ13_08400, RGQ13_11120; dihydrolipoyl dehydrogenase: lpdA; 2-oxoisovalerate dehydrogenase E2 component (dihydrolipoyl transacylase): RGQ13_08405, RGQ13_11115; 2-oxoisovalerate dehydrogenase E1 component: RGQ13_04365.
* L-Alanine <=> Pyruvate. L-Alanine + Glyoxylate <=> Pyruvate + Glycine (R00369, EC 2.6.1.44). Catalysed by alanine-glyoxylate transaminase / serine-glyoxylate transaminase / serine-pyruvate transaminase: RGQ13_01635.
* 2-(2'-Methylthio)ethylmalic acid <=> 3-(2'-Methylthio)ethylmalic acid (R08620, EC 4.2.1.170). Catalysed by 3-isopropylmalate/(R)-2-methylmalate dehydratase large subunit: leuC, RGQ13_18850.
* Links 2-Oxo-5-methylthiopentanoic acid and Homomethionine. 2-Oxo-5-methylthiopentanoic acid + L-Amino acid <=> Homomethionine + 2-Oxo acid (R08622, EC 2.6.1.-). Catalysed by branched-chain amino acid aminotransferase: RGQ13_01445, RGQ13_19465.
* 2-(3'-Methylthio)propylmalic acid <=> 3-(3'-Methylthio)propylmalic acid (R08624, EC 4.2.1.170). Catalysed by 3-isopropylmalate/(R)-2-methylmalate dehydratase large subunit: leuC, RGQ13_18850.
* Links 2-Oxo-6-methylthiohexanoic acid and Dihomomethionine. 2-Oxo-6-methylthiohexanoic acid + L-Amino acid <=> Dihomomethionine + 2-Oxo acid (R08626, EC 2.6.1.-). Catalysed by branched-chain amino acid aminotransferase: RGQ13_01445, RGQ13_19465.
* 2-(4'-Methylthio)butylmalic acid <=> 3-(4'-Methylthio)butylmalic acid (R08628, EC 4.2.1.170). Catalysed by 3-isopropylmalate/(R)-2-methylmalate dehydratase large subunit: leuC, RGQ13_18850.
* 2-(5'-Methylthio)pentylmalic acid <=> 3-(5'-Methylthio)pentylmalic acid (R08634, EC 4.2.1.170). Catalysed by 3-isopropylmalate/(R)-2-methylmalate dehydratase large subunit: leuC, RGQ13_18850.
* 2-(6'-Methylthio)hexylmalic acid <=> 3-(6'-Methylthio)hexylmalic acid (R08641, EC 4.2.1.170). Catalysed by 3-isopropylmalate/(R)-2-methylmalate dehydratase large subunit: leuC, RGQ13_18850.
* 2-(7'-Methylthio)heptylmalic acid <=> 3-(7'-Methylthio)heptylmalic acid (R08645, EC 4.2.1.170). Catalysed by 3-isopropylmalate/(R)-2-methylmalate dehydratase large subunit: leuC, RGQ13_18850.

[Modules complete in this genome]
* Valine/isoleucine biosynthesis, pyruvate => valine / 2-oxobutanoate => isoleucine (M00019)
* Ornithine biosynthesis, glutamate => ornithine (M00028)
* Citrate cycle, first carbon oxidation, oxaloacetate => 2-oxoglutarate (M00010)
* Citrate cycle, second carbon oxidation, 2-oxoglutarate => oxaloacetate (M00011)
* Leucine biosynthesis, 2-oxoisovalerate => 2-oxoisocaproate (M00432)
* Pyruvate oxidation, pyruvate => acetyl-CoA (M00307)
